A_muciniphila_BAA835 (cumbof/muODE): L-arginine degradation I (arginase pathway)
Organism: an organism or community that the file does not name
6 reactions and 1 gene.

1. L-Glutamate 5-semialdehyde:NAD+ oxidoreductase, EC 1.2.1.88
   H2O + NAD + L-Glutamate5-semialdehyde → 2 H+ + NADH + L-Glutamate  (cytosol)
   Genes: NC_010655_1_2076
   KEGG R00245; MetaNetX MNXR103352

2. (S)-1-pyrroline-5-carboxylate:NAD+ oxidoreductase, EC 1.2.1.88
   2 H2O + NAD + 1-Pyrroline-5-carboxylate → H+ + NADH + L-Glutamate  (cytosol)
   Genes: NC_010655_1_2076
   KEGG R00707; MetaNetX MNXR102301

3. (S)-1-pyrroline-5-carboxylate:NADP+ oxidoreductase, EC 1.2.1.88
   2 H2O + NADP + 1-Pyrroline-5-carboxylate → H+ + NADPH + L-Glutamate  (cytosol)
   Genes: NC_010655_1_2076
   KEGG R00708; MetaNetX MNXR106651

4. L-1-Pyrroline-3-hydroxy-5-carboxylate:NAD+ oxidoreductase, EC 1.2.1.88
   2 H2O + NAD + 3-Hydroxy-L-1-pyrroline-5-carboxylate ⇌ H+ + NADH + 4-Hydroxy-L-glutamate  (cytosol)
   Genes: NC_010655_1_2076

5. L-1-Pyrroline-3-hydroxy-5-carboxylate:NADP+ oxidoreductase, EC 1.2.1.88
   2 H2O + NADP + 3-Hydroxy-L-1-pyrroline-5-carboxylate ⇌ H+ + NADPH + 4-Hydroxy-L-glutamate  (cytosol)
   Genes: NC_010655_1_2076

6. L-erythro-4-Hydroxyglutamate:NAD+ oxidoreductase, EC 1.2.1.88
   2 H+ + NADH + 4-Hydroxy-L-glutamate ⇌ H2O + NAD + L-4-Hydroxyglutamatesemialdehyde  (cytosol)
   Genes: NC_010655_1_2076